Fatty Acid Metabolism in an organism or community that the file does not name
Subsystem of P3_G8 (Mvgnu/glyclact), a genome-scale metabolic model of an organism or community that the file does not name. It holds 140 reactions and 23 genes.
The model file names no subsystems; reactions are grouped by the subsystem or pathway that their identifiers have in BiGG, VMH, KEGG or MetaCyc, so a group may be only a fragment of its pathway.

reaction | equation | compartment | EC | gene rule | PMID
3R 3 Hydroxypentanoyl CoA reductase | 3-Hydroxypentoyl-CoA + Nicotinamide adenine dinucleotide phosphate => 3 Oxopentanoyl CoA + H+ + Nicotinamide adenine dinucleotide phosphate - reduced | cytosol | - | MAJGOJGM_04161 | -
3 Oxopentanoyl CoA thiolase | 3 Oxopentanoyl CoA + Coenzyme A => Acetyl-CoA + Propanoyl-CoA | cytosol | - | - | -
Fatty acid synthase  n C80   lumped reaction | Acetyl-CoA + 8 H+ + 3 Malonyl CoA + 6 Nicotinamide adenine dinucleotide phosphate - reduced => 3 CO2 + 4 Coenzyme A + 2 H2O + 6 Nicotinamide adenine dinucleotide phosphate + Octanoate (n-C8:0) | cytosol | 2.3.1.85 | MAJGOJGM_00553 or (MAJGOJGM_04555 and MAJGOJGM_04739 and MAJGOJGM_05529) | -
Fatty acid synthase  n C100 | 3 H+ + Malonyl CoA + 2 Nicotinamide adenine dinucleotide phosphate - reduced + Octanoate (n-C8:0) => CO2 + Coenzyme A + Decanoate (n-C10:0) + H2O + 2 Nicotinamide adenine dinucleotide phosphate | cytosol | 2.3.1.85 | MAJGOJGM_00553 or (MAJGOJGM_04555 and MAJGOJGM_04739 and MAJGOJGM_05529) | -
Fatty acid synthase  n C120 | Decanoate (n-C10:0) + 3 H+ + Malonyl CoA + 2 Nicotinamide adenine dinucleotide phosphate - reduced => CO2 + Coenzyme A + Dodecanoate (n-C12:0) + H2O + 2 Nicotinamide adenine dinucleotide phosphate | cytosol | 2.3.1.85 | MAJGOJGM_00553 or (MAJGOJGM_04555 and MAJGOJGM_04739 and MAJGOJGM_05529) | -
Fatty acid synthase  n C140 | Dodecanoate (n-C12:0) + 3 H+ + Malonyl CoA + 2 Nicotinamide adenine dinucleotide phosphate - reduced => CO2 + Coenzyme A + H2O + 2 Nicotinamide adenine dinucleotide phosphate + Tetradecanoate (n-C14:0) | cytosol | 2.3.1.85 | MAJGOJGM_00535 or MAJGOJGM_00553 or (MAJGOJGM_04555 and MAJGOJGM_04739 and MAJGOJGM_05529) | -
Fatty acid oxidation (tetradecanoate) | ATP + 7 Coenzyme A + 6 Flavin adenine dinucleotide oxidized + 6 H2O + 6 Nicotinamide adenine dinucleotide + Tetradecanoate (n-C14:0) => 7 Acetyl-CoA + AMP + 6 Flavin adenine dinucleotide reduced + 6 H+ + 6 Nicotinamide adenine dinucleotide - reduced + Diphosphate | cytosol | - | MAJGOJGM_01583 and MAJGOJGM_01584 and MAJGOJGM_02339 and MAJGOJGM_03536 and MAJGOJGM_04761 | -
Fatty acid synthase  n C160 | 3 H+ + Malonyl CoA + 2 Nicotinamide adenine dinucleotide phosphate - reduced + Tetradecanoate (n-C14:0) => CO2 + Coenzyme A + H2O + Hexadecanoate (n-C16:0) + 2 Nicotinamide adenine dinucleotide phosphate | cytosol | 2.3.1.85 | MAJGOJGM_00553 or (MAJGOJGM_04555 and MAJGOJGM_04739 and MAJGOJGM_05529) | -
Fatty acid oxidation (n-C16:0) | ATP + 8 Coenzyme A + 7 Flavin adenine dinucleotide oxidized + 7 H2O + Hexadecanoate (n-C16:0) + 7 Nicotinamide adenine dinucleotide => 8 Acetyl-CoA + AMP + 7 Flavin adenine dinucleotide reduced + 7 H+ + 7 Nicotinamide adenine dinucleotide - reduced + Diphosphate | cytosol | - | MAJGOJGM_01583 and MAJGOJGM_01584 and MAJGOJGM_02339 and MAJGOJGM_03536 and MAJGOJGM_04761 | -
Fatty acid synthase  n C180 | 3 H+ + Hexadecanoate (n-C16:0) + Malonyl CoA + 2 Nicotinamide adenine dinucleotide phosphate - reduced => CO2 + Coenzyme A + H2O + 2 Nicotinamide adenine dinucleotide phosphate + Octadecanoate (n-C18:0) | cytosol | 2.3.1.85 | MAJGOJGM_00553 or (MAJGOJGM_04555 and MAJGOJGM_04739 and MAJGOJGM_05529) | -
Fatty acid oxidation (octadecanoate) | ATP + 9 Coenzyme A + 8 Flavin adenine dinucleotide oxidized + 8 H2O + 8 Nicotinamide adenine dinucleotide + Octadecanoate (n-C18:0) => 9 Acetyl-CoA + AMP + 8 Flavin adenine dinucleotide reduced + 8 H+ + 8 Nicotinamide adenine dinucleotide - reduced + Diphosphate | cytosol | - | MAJGOJGM_01583 and MAJGOJGM_01584 and MAJGOJGM_02339 and MAJGOJGM_03536 and MAJGOJGM_04761 | -
Fatty acid synthase  n C181 | 4 H+ + Hexadecanoate (n-C16:0) + Malonyl CoA + 3 Nicotinamide adenine dinucleotide phosphate - reduced + O2 => CO2 + Coenzyme A + 3 H2O + 3 Nicotinamide adenine dinucleotide phosphate + Octadecenoate (n-C18:1) | cytosol | - | MAJGOJGM_04555 and MAJGOJGM_04739 and MAJGOJGM_05529 | -
FAO10 | ATP + 9 Coenzyme A + 7 Flavin adenine dinucleotide oxidized + 8 H2O + 8 Nicotinamide adenine dinucleotide + Octadecenoate (n-C18:1) => 9 Acetyl-CoA + AMP + 7 Flavin adenine dinucleotide reduced + 8 H+ + 8 Nicotinamide adenine dinucleotide - reduced + Diphosphate | cytosol | - | MAJGOJGM_01583 and MAJGOJGM_01584 and MAJGOJGM_02339 and MAJGOJGM_03536 and MAJGOJGM_04761 | -
Fatty acid synthase  n C161 | 4 H+ + Malonyl CoA + 3 Nicotinamide adenine dinucleotide phosphate - reduced + O2 + Tetradecanoate (n-C14:0) => CO2 + Coenzyme A + 3 H2O + Hexadecenoate (n-C16:1) + 3 Nicotinamide adenine dinucleotide phosphate | cytosol | - | MAJGOJGM_04555 and MAJGOJGM_04739 and MAJGOJGM_05529 | -
FAO11 | ATP + 8 Coenzyme A + 6 Flavin adenine dinucleotide oxidized + 7 H2O + Hexadecenoate (n-C16:1) + 7 Nicotinamide adenine dinucleotide => 8 Acetyl-CoA + AMP + 6 Flavin adenine dinucleotide reduced + 7 H+ + 7 Nicotinamide adenine dinucleotide - reduced + Diphosphate | cytosol | - | MAJGOJGM_01583 and MAJGOJGM_01584 and MAJGOJGM_02339 and MAJGOJGM_03536 and MAJGOJGM_04761 | -
Long-Chain-Fatty-Acid Coenzyme A Ligase | ATP + Coenzyme A + Dodecanoate (n-C12:0) => AMP + Dodecanoyl-CoA (n-C12:0CoA) + Diphosphate | cytosol | - | MAJGOJGM_06358 | -
Palmitoyl CoA desaturase  n C160CoA   n C161CoA | H+ + Nicotinamide adenine dinucleotide phosphate - reduced + O2 + Palmitoyl-CoA (n-C16:0CoA) => 2 H2O + Hexadecenoyl-CoA (n-C16:1CoA) + Nicotinamide adenine dinucleotide phosphate | cytosol | 1.14.19.1 | MAJGOJGM_01700 | -
Acyl CoA dehydrogenase  cis hexadec 9 enoyl CoA | Flavin adenine dinucleotide oxidized + Hexadecenoyl-CoA (n-C16:1CoA) <=> Flavin adenine dinucleotide reduced + (E)-hexadec-2-enoyl-CoA | cytosol | - | - | -
3 hydroxyacyl CoA dehydratase  3 hydroxy  9Z  hexadecenyl CoA | S 3 hydroxy 9Z hexadecenyl CoA <=> H2O + (E)-hexadec-2-enoyl-CoA | cytosol | - | MAJGOJGM_04161 or MAJGOJGM_05262 | -
Stearoyl CoA desaturase  n C180CoA   n C181CoA | H+ + Nicotinamide adenine dinucleotide phosphate - reduced + O2 + Stearoyl-CoA (n-C18:0CoA) => 2 H2O + Nicotinamide adenine dinucleotide phosphate + Octadecenoyl-CoA (n-C18:1CoA) | cytosol | 1.14.19.1 | MAJGOJGM_00373 and MAJGOJGM_01700 | -
Acyl CoA dehydrogenase  acyl CoA dehydrogenase  oleicyl CoA   C181d9 | Flavin adenine dinucleotide oxidized + Octadecenoyl-CoA (n-C18:1CoA) <=> Flavin adenine dinucleotide reduced + Trans cis octadeca 2 9 dienoyl CoA | cytosol | - | - | -
3 hydroxyacyl CoA dehydratase  3 hydroxy  9Z  octadecenyl CoA | S 3 hydroxy 9Z octadecenyl CoA <=> H2O + Trans cis octadeca 2 9 dienoyl CoA | cytosol | - | MAJGOJGM_04161 or MAJGOJGM_05262 | -
3 hydroxyacyl CoA dehydratase  3 hydroxy  11Z  octadecenyl CoA | 3 hydroxy 11Z octadecenyl CoA <=> H2O + Trans cis octadeca 2 11 dienoyl CoA | cytosol | - | MAJGOJGM_04161 or MAJGOJGM_05262 | -
Acyl CoA dehydrogenase  vaccenyl CoA | Flavin adenine dinucleotide oxidized + Vaccenyl coenzyme A <=> Flavin adenine dinucleotide reduced + Trans cis octadeca 2 11 dienoyl CoA | cytosol | - | - | -
3 hydroxyacyl CoA dehydratase  3 hydroxy  7Z  tetradecenyl CoA | S 3 hydroxy 7Z tetradecenyl CoA <=> H2O + Trans cis tetradeca 2 7 dienoyl CoA | cytosol | - | MAJGOJGM_04161 or MAJGOJGM_05262 | -
Acyl CoA dehydrogenase  cis tetradec 7 enoyl CoA | Flavin adenine dinucleotide oxidized + Tetradecenoyl-CoA (n-C14:1CoA) <=> Flavin adenine dinucleotide reduced + Trans cis tetradeca 2 7 dienoyl CoA | cytosol | - | - | -
3 hydroxyacyl CoA dehydratase  3 hydroxy  5Z  dodedecenyl CoA | S 3 hydroxy 5Z dodedecenyl CoA <=> Trans cis dodedeca 2 5 dienoyl CoA + H2O | cytosol | - | MAJGOJGM_04161 or MAJGOJGM_05262 | -
Acyl CoA dehydrogenase  cis dodedec 5 enoyl CoA  C121d5 | Cis dodedec 5 enoyl CoA + Flavin adenine dinucleotide oxidized + H+ <=> Trans cis dodedeca 2 5 dienoyl CoA + Flavin adenine dinucleotide reduced | cytosol | - | - | -
3 hydroxyacyl CoA dehydratase  3 hydroxy  7Z  hexadecenyl CoA | S 3 hydroxy 7Z hexadecenyl CoA <=> H2O + Trans cis hexadeca 2 7 dienoyl CoA | cytosol | - | MAJGOJGM_04161 or MAJGOJGM_05262 | -
Acyl CoA dehydrogenase  cis hexadec 7 enoyl CoA | Flavin adenine dinucleotide oxidized + Cis hexadec 7 enoyl CoA <=> Flavin adenine dinucleotide reduced + Trans cis hexadeca 2 7 dienoyl CoA | cytosol | - | - | -
3 hydroxyacyl CoA dehydratase  3 hydroxy  5Z  tetradecenyl CoA | 3-hydroxy-(5Z)-dodecenoyl-CoA <=> H2O + Trans cis tetradeca 2 5 dienoyl CoA | cytosol | - | MAJGOJGM_04161 or MAJGOJGM_05262 | -
Acyl CoA dehydrogenase  cis tetradec 5 enoyl CoA | Flavin adenine dinucleotide oxidized + Cis tetradec 5 enoyl CoATetradecenoyl CoA n C141d5CoA <=> Flavin adenine dinucleotide reduced + Trans cis tetradeca 2 5 dienoyl CoA | cytosol | - | - | -
3 hydroxyacyl CoA dehydratase  3 hydroxy  6Z  octadecenyl CoA | S 3 hydroxy 6Z octadecenyl CoA <=> H2O + Trans cis octadeca 2 6 dienoyl CoA | cytosol | - | MAJGOJGM_04161 or MAJGOJGM_05262 | -
Acyl CoA dehydrogenase  petroselenyl CoA | Flavin adenine dinucleotide oxidized + Petroselenic coenzyme A + 2 H+ <=> Flavin adenine dinucleotide reduced + Trans cis octadeca 2 6 dienoyl CoA | cytosol | - | - | -
3 hydroxyacyl CoA dehydratase  3 hydroxy  4Z  hexadecenyl CoA | S 3 hydroxy 4Z hexadecenyl CoA <=> H2O + Trans cis hexadeca 2 4 dienoyl CoA | cytosol | - | MAJGOJGM_04161 or MAJGOJGM_05262 | -
Acyl CoA dehydrogenase  cis hexadec 4 enoyl CoA | Flavin adenine dinucleotide oxidized + Cis hexadec 4 enoyl CoA + H+ <=> Flavin adenine dinucleotide reduced + Trans cis hexadeca 2 4 dienoyl CoA | cytosol | - | - | -
3 hydroxyacyl CoA dehydratase  3 hydroxy  9Z 12Z  octadec dienyl CoA | S 3 hydroxy 9Z 12Z octadecedienyl CoA <=> H2O + Trans cis cis octadeca 2 9 12 trienoyl CoA | cytosol | - | MAJGOJGM_04161 or MAJGOJGM_05262 | -
Acyl CoA dehydrogenase  linoleic coenzyme A | Flavin adenine dinucleotide oxidized + Linoleic coenzyme A <=> Flavin adenine dinucleotide reduced + Trans cis cis octadeca 2 9 12 trienoyl CoA + 2 H+ | cytosol | - | - | -
3 hydroxyacyl CoA dehydratase  3 hydroxy  7Z 10Z  hexadec dienyl CoA | 3-hydroxy-(7Z,10Z)-hexadecadienoyl-CoA <=> H2O + Trans cis cis hexadeca 2 7 10 trienoyl CoA | cytosol | - | MAJGOJGM_04161 or MAJGOJGM_05262 | -
Acyl CoA dehydrogenase  cis cis hexadec 7 10 dienoyl CoA | Flavin adenine dinucleotide oxidized + Cis cis hexadec 7 10 dienoyl CoA <=> Flavin adenine dinucleotide reduced + Trans cis cis hexadeca 2 7 10 trienoyl CoA | cytosol | - | - | -
3 hydroxyacyl CoA dehydratase  3 hydroxy  5Z 8Z  tetradec dienyl CoA | S 3 hydroxy 5Z 8Z tetradecedienyl CoA <=> H2O + Trans cis cis tetradec 2 5 8 trienoyl CoA | cytosol | - | MAJGOJGM_04161 or MAJGOJGM_05262 | -
Acyl CoA dehydrogenase  cis cis tetradec 5 8 dienoyl CoA | Flavin adenine dinucleotide oxidized + Cis cis tetradec 5 8 dienoyl CoA <=> Flavin adenine dinucleotide reduced + Trans cis cis tetradec 2 5 8 trienoyl CoA | cytosol | - | - | -
3 hydroxyacyl CoA dehydratase  3 hydroxy  6Z  dodedecenyl CoA | S 3 hydroxy 6Z dodedecenyl CoA <=> Trans cis dodedec 2 6 dienoyl CoA + H2O | cytosol | - | MAJGOJGM_04161 or MAJGOJGM_05262 | -
3 hydroxyacyl CoA dehydratase  3 hydroxy  4Z  decenyl CoA | 3 Hydroxy 4Z decenoyl CoA <=> 2 trans 4 cis decadienoyl CoA + H2O | cytosol | - | MAJGOJGM_04161 or MAJGOJGM_05262 | -
2 4 dienoyl CoA reductase | 2 trans 4 cis decadienoyl CoA + H+ + Nicotinamide adenine dinucleotide phosphate - reduced => Trans-Dec-2-enoyl-CoA + Nicotinamide adenine dinucleotide phosphate | cytosol | - | MAJGOJGM_04721 | -
Acyl CoA dehydrogenase  4 cis decenoyl CoA | 4 cis decenoyl CoA + Flavin adenine dinucleotide oxidized + 2 H+ <=> 2 trans 4 cis decadienoyl CoA + Flavin adenine dinucleotide reduced | cytosol | - | - | -
Fatty acid  CoA ligase  tetradecenoate | ATP + Coenzyme A + Tetradecenoate (n-C14:1) => AMP + Diphosphate + Tetradecenoyl-CoA (n-C14:1CoA) | cytosol | 6.2.1.3 | MAJGOJGM_06358 | -
Fatty acid CoA ligase  octadecenoate transport via vectoral Co A coupling | ATP [cytosol] + Coenzyme A [cytosol] + H+ [periplasm] + Vaccenic acid [periplasm] => AMP [cytosol] + H+ [cytosol] + Diphosphate [cytosol] + Vaccenyl coenzyme A [cytosol] | several | - | MAJGOJGM_04228 or MAJGOJGM_06358 | -
Palmitoyl Coenzyme A Hydrolase | H2O + Vaccenyl coenzyme A => Coenzyme A + H+ + Vaccenic acid | cytosol | - | MAJGOJGM_06579 | -
Fatty acid CoA ligase  petroselenic acid transport via vectoral Co A coupling | ATP [cytosol] + Coenzyme A [cytosol] + H+ [periplasm] + Petroselaidic acid [periplasm] => AMP [cytosol] + H+ [cytosol] + Diphosphate [cytosol] + Petroselenic coenzyme A [cytosol] | several | - | MAJGOJGM_04228 or MAJGOJGM_06358 | -
Fatty acid CoA ligase  linoleic acid transport via vectoral Co A coupling | ATP [cytosol] + Coenzyme A [cytosol] + H+ [periplasm] + Linoleic acid (all cis C18:2) n-6 [periplasm] => AMP [cytosol] + H+ [cytosol] + Linoleic coenzyme A [cytosol] + Diphosphate [cytosol] | several | - | MAJGOJGM_04228 or MAJGOJGM_06358 | -
Linoleoyl-CoA hydrolase (18:2(9Z,12Z)) | H2O + Linoleic coenzyme A => Coenzyme A + H+ + Linoleic acid (all cis C18:2) n-6 | cytosol | 3.1.2.2 | MAJGOJGM_06579 | -
Fatty acid  CoA ligase  hexanoate | ATP + Coenzyme A + Hexanoate (n-C6:0) => AMP + Hexanoyl-CoA (n-C6:0CoA) + Diphosphate | cytosol | - | MAJGOJGM_06358 | -
Fatty acid  CoA ligase  heptanoate transport via vectoral Co A coupling | ATP [cytosol] + Coenzyme A [cytosol] + H+ [periplasm] + Heptanoate [periplasm] => AMP [cytosol] + H+ [cytosol] + Heptanoyl-COA [cytosol] + Diphosphate [cytosol] | several | - | MAJGOJGM_04228 or MAJGOJGM_06358 | -
Acyl CoA dehydrogenase  heptanoyl CoA | Flavin adenine dinucleotide oxidized + Heptanoyl-COA + 2 H+ <=> Flavin adenine dinucleotide reduced + Hep 2 enoyl CoA | cytosol | - | - | -
3 hydroxyacyl CoA dehydratase  3 hydroxyheptanoyl CoA | H2O + Hep 2 enoyl CoA <=> 3 Hydroxyheptanoyl CoA | cytosol | - | MAJGOJGM_04161 or MAJGOJGM_05262 | -
3 hydroxyacyl CoA dehydrogenase   3 oxoheptaryl CoA | 3 Hydroxyheptanoyl CoA + Nicotinamide adenine dinucleotide => 3 oxoheptanoyl CoA + H+ + Nicotinamide adenine dinucleotide - reduced | cytosol | - | MAJGOJGM_04161 or MAJGOJGM_05574 | -
Fatty acid CoA thioesterase  heptanoate | H2O + Heptanoyl-COA => Coenzyme A + H+ + Heptanoate | cytosol | - | MAJGOJGM_06579 | -
Acyl-CoA synthetase (7:0) | ATP + Coenzyme A + Heptanoate => AMP + Heptanoyl-COA + Diphosphate | cytosol | - | MAJGOJGM_06358 | -
Fatty acid  CoA ligase  nonanoic acid transport via vectoral Co A coupling | ATP [cytosol] + Coenzyme A [cytosol] + H+ [periplasm] + Nonanoate [periplasm] => AMP [cytosol] + H+ [cytosol] + Nonanoyl CoA [cytosol] + Diphosphate [cytosol] | several | - | MAJGOJGM_04228 or MAJGOJGM_06358 | -
Acyl CoA dehydrogenase  nonanoyl CoA | Flavin adenine dinucleotide oxidized + Nonanoyl CoA <=> Flavin adenine dinucleotide reduced + Nona 2 enoyl CoA + 2 H+ | cytosol | - | - | -
3 hydroxyacyl CoA dehydratase  3 hydroxynonanoyl CoA | H2O + Nona 2 enoyl CoA <=> 3 Hydroxynonanoyl CoA | cytosol | - | MAJGOJGM_04161 or MAJGOJGM_05262 | -
3 hydroxyacyl CoA dehydrogenase  3 oxononaryl CoA | 3 Hydroxynonanoyl CoA + Nicotinamide adenine dinucleotide => 3 Oxononanoyl CoA + H+ + Nicotinamide adenine dinucleotide - reduced | cytosol | - | MAJGOJGM_04161 or MAJGOJGM_05574 | -
Acetyl CoA C acyltransferase  3 oxononaryl CoA | 3 Oxononanoyl CoA + Coenzyme A => Acetyl-CoA + Heptanoyl-COA | cytosol | - | - | -
Fatty acid CoA thioesterase  nonanoate | H2O + Nonanoyl CoA => Coenzyme A + H+ + Nonanoate | cytosol | - | MAJGOJGM_06579 | -
Fatty acid  CoA ligase  nonanoic acid | ATP + Coenzyme A + Nonanoate => AMP + Nonanoyl CoA + Diphosphate | cytosol | - | MAJGOJGM_06358 | -
Fatty acid  CoA ligase  Phenyl decanoate transport via vectoral Co A coupling | ATP [cytosol] + Coenzyme A [cytosol] + H+ [periplasm] + 10 Phenyldecanoic acid [periplasm] => AMP [cytosol] + H+ [cytosol] + Phenyl Decanoyl CoA Phe C100CoA [cytosol] + Diphosphate [cytosol] | several | - | MAJGOJGM_04228 or MAJGOJGM_06358 | -
Acyl CoA dehydrogenase  Phenyldecanoyl CoA | Flavin adenine dinucleotide oxidized + Phenyl Decanoyl CoA Phe C100CoA + 2 H+ <=> Flavin adenine dinucleotide reduced + Phenyl deca 2 enoyl CoA | cytosol | - | - | -
3 hydroxyacyl CoA dehydratase  3 hydroxyphenyldecanoyl CoA | H2O + Phenyl deca 2 enoyl CoA <=> 3 Hydroxyphenyldecanoyl CoA | cytosol | - | MAJGOJGM_04161 or MAJGOJGM_05262 | -
3 hydroxyacyl CoA dehydrogenase  3 oxophenydecanoyl CoA | 3 Hydroxyphenyldecanoyl CoA + Nicotinamide adenine dinucleotide => 3 Oxophenyldecanoyl CoA + H+ + Nicotinamide adenine dinucleotide - reduced | cytosol | - | MAJGOJGM_04161 | -
Acetyl CoA C acyltransferase  3 oxophenyldecanoyl CoA | 3 Oxophenyldecanoyl CoA + Coenzyme A => Acetyl-CoA + Phenyl Octanoyl CoA Phe C80CoA | cytosol | - | - | -
Acyl CoA dehydrogenase  Phenyloctanoyl CoA | Flavin adenine dinucleotide oxidized + Phenyl Octanoyl CoA Phe C80CoA + 2 H+ <=> Flavin adenine dinucleotide reduced + Phenyl octa 2 enoyl CoA | cytosol | - | - | -
3 hydroxyacyl CoA dehydratase  3 hydroxyphenyloctanoyl CoA | H2O + Phenyl octa 2 enoyl CoA <=> 3 Hydroxyphenyloctanoyl CoA | cytosol | - | MAJGOJGM_04161 or MAJGOJGM_05262 | -
3 hydroxyacyl CoA dehydrogenase  3 oxophenyoctanoyl CoA | 3 Hydroxyphenyloctanoyl CoA + Nicotinamide adenine dinucleotide => 3 Oxophenyloctanoyl CoA + H+ + Nicotinamide adenine dinucleotide - reduced | cytosol | - | MAJGOJGM_04161 | -
Acetyl CoA C acyltransferase  3 oxophenyloctanoyl CoA | 3 Oxophenyloctanoyl CoA + Coenzyme A => Acetyl-CoA + Phenyl Hexanoyl CoA Phe C160CoA | cytosol | - | - | -
Acyl CoA dehydrogenase  Phenylhexanoyl CoA | Flavin adenine dinucleotide oxidized + Phenyl Hexanoyl CoA Phe C160CoA + 2 H+ <=> Flavin adenine dinucleotide reduced + Phenyl hexa 2 enoyl CoA | cytosol | - | - | -
3 hydroxyacyl CoA dehydratase  3 hydroxyphenylhexanoyl CoA | H2O + Phenyl hexa 2 enoyl CoA <=> 3 Hydroxyphenylhexanoyl CoA | cytosol | - | MAJGOJGM_04161 or MAJGOJGM_05262 | -
3 hydroxyacyl CoA dehydrogenase  3 oxophenyhexanoyl CoA | 3 Hydroxyphenylhexanoyl CoA + Nicotinamide adenine dinucleotide => 3 Oxophenylhexanoyl CoA + H+ + Nicotinamide adenine dinucleotide - reduced | cytosol | - | MAJGOJGM_04161 | -
Acetyl CoA C acyltransferase  3 oxophenylhexanoyl CoA | 3 Oxophenylhexanoyl CoA + Coenzyme A => Acetyl-CoA + 4 Phenyl butyryl CoA Phe C4CoA | cytosol | - | - | -
Acyl CoA dehydrogenase  Phenylbutyryl CoA | Flavin adenine dinucleotide oxidized + 4 Phenyl butyryl CoA Phe C4CoA + 2 H+ <=> Flavin adenine dinucleotide reduced + 4 Phenyl but 2 enoyl CoA | cytosol | - | - | -
3 hydroxyacyl CoA dehydratase  3 hydroxyphenylbutyryl CoA | H2O + 4 Phenyl but 2 enoyl CoA <=> 3 Hydroxyphenylbutanoyl CoA | cytosol | - | MAJGOJGM_04161 or MAJGOJGM_05262 | -
3 hydroxyacyl CoA dehydrogenase  3 oxophenybutyryl CoA | 3 Hydroxyphenylbutanoyl CoA + Nicotinamide adenine dinucleotide => 3 Oxophenylbutanoyl CoA + H+ + Nicotinamide adenine dinucleotide - reduced | cytosol | - | MAJGOJGM_04161 | -
Acetyl CoA C acyltransferase  3 oxophenylbutyryl CoA | 3 Oxophenylbutanoyl CoA + Coenzyme A => Acetyl-CoA + Phenylacetyl-CoA | cytosol | - | - | -
Fatty acid  CoA ligase  Phenyl pentanoate transport via vectoral Co A coupling | ATP [cytosol] + Coenzyme A [cytosol] + H+ [periplasm] + 5 phenylvaleric acid [periplasm] => AMP [cytosol] + H+ [cytosol] + Diphosphate [cytosol] + Phenyl Pentanoyl CoA Phe C50CoA [cytosol] | several | - | MAJGOJGM_04228 or MAJGOJGM_06358 | -
Acyl CoA dehydrogenase  Phenylpentanoyl CoA | Flavin adenine dinucleotide oxidized + Phenyl Pentanoyl CoA Phe C50CoA + 2 H+ <=> Flavin adenine dinucleotide reduced + Phenyl pent 2 enoyl CoA | cytosol | - | - | -
3 hydroxyacyl CoA dehydratase  3 hydroxyphenylpentanoyl CoA | H2O + Phenyl pent 2 enoyl CoA <=> 3 Hydroxyphenylpentanoyl CoA | cytosol | - | MAJGOJGM_04161 or MAJGOJGM_05262 | -
3 hydroxyacyl CoA dehydrogenase  3 oxophenypentanoyl CoA | 3 Hydroxyphenylpentanoyl CoA + Nicotinamide adenine dinucleotide => 3 Oxophenylpentanoyl CoA + H+ + Nicotinamide adenine dinucleotide - reduced | cytosol | - | MAJGOJGM_04161 | -
Fatty acid  CoA ligase  Phenyl hexanoate transport via vectoral Co A coupling | ATP [cytosol] + Coenzyme A [cytosol] + H+ [periplasm] + 6 Phenylhexanoic acid [periplasm] => AMP [cytosol] + H+ [cytosol] + Phenyl Hexanoyl CoA Phe C160CoA [cytosol] + Diphosphate [cytosol] | several | - | MAJGOJGM_04228 or MAJGOJGM_06358 | -
Fatty acid  CoA ligase  Phenyl heptanoate transport via vectoral Co A coupling | ATP [cytosol] + Coenzyme A [cytosol] + H+ [periplasm] + 7 Phenylheptanoic acid [periplasm] => AMP [cytosol] + H+ [cytosol] + Phenyl Heptanoyl CoA Phe C70CoA [cytosol] + Diphosphate [cytosol] | several | - | MAJGOJGM_04228 or MAJGOJGM_06358 | -
Acyl CoA dehydrogenase  Phenylheptanoyl CoA | Flavin adenine dinucleotide oxidized + Phenyl Heptanoyl CoA Phe C70CoA + 2 H+ <=> Flavin adenine dinucleotide reduced + Phenyl hepta 2 enoyl CoA | cytosol | - | - | -
3 hydroxyacyl CoA dehydratase  3 hydroxyphenylheptanoyl CoA | H2O + Phenyl hepta 2 enoyl CoA <=> 3 Hydroxyphenylheptanoyl CoA | cytosol | - | MAJGOJGM_04161 or MAJGOJGM_05262 | -
3 hydroxyacyl CoA dehydrogenase  3 oxophenyheptanoyl CoA | 3 Hydroxyphenylheptanoyl CoA + Nicotinamide adenine dinucleotide => 3 Oxophenylheptanoyl CoA + H+ + Nicotinamide adenine dinucleotide - reduced | cytosol | - | MAJGOJGM_04161 | -
Acetyl CoA C acyltransferase  3 oxophenylheptanoyl CoA | 3 Oxophenylheptanoyl CoA + Coenzyme A => Acetyl-CoA + Phenyl Pentanoyl CoA Phe C50CoA | cytosol | - | - | -
Fatty acid  CoA ligase  Phenyl octanoate transport via vectoral Co A coupling | ATP [cytosol] + Coenzyme A [cytosol] + H+ [periplasm] + 8 Phenyloctanoic acid [periplasm] => AMP [cytosol] + H+ [cytosol] + Phenyl Octanoyl CoA Phe C80CoA [cytosol] + Diphosphate [cytosol] | several | - | MAJGOJGM_04228 or MAJGOJGM_06358 | -
Fatty acid  CoA ligase  Phenyl nonanoate transport via vectoral Co A coupling | ATP [cytosol] + Coenzyme A [cytosol] + H+ [periplasm] + 9 Phenylnonanoic acid [periplasm] => AMP [cytosol] + H+ [cytosol] + Phenyl nonanoyl CoA Phe C90CoA [cytosol] + Diphosphate [cytosol] | several | - | MAJGOJGM_04228 or MAJGOJGM_06358 | -
Acyl CoA dehydrogenase  Phenylnonanoyl CoA | Flavin adenine dinucleotide oxidized + Phenyl nonanoyl CoA Phe C90CoA + 2 H+ <=> Flavin adenine dinucleotide reduced + Phenyl nona 2 enoyl CoA | cytosol | - | - | -
3 hydroxyacyl CoA dehydratase  3 hydroxyphenylnonanoyl CoA | H2O + Phenyl nona 2 enoyl CoA <=> 3 Hydroxyphenylnonanoyl CoA | cytosol | - | MAJGOJGM_04161 or MAJGOJGM_05262 | -
3 hydroxyacyl CoA dehydrogenase  3 oxophenynonanoyl CoA | 3 Hydroxyphenylnonanoyl CoA + Nicotinamide adenine dinucleotide => 3 Oxophenylnonanoyl CoA + H+ + Nicotinamide adenine dinucleotide - reduced | cytosol | - | MAJGOJGM_04161 | -
Acetyl CoA C acyltransferase  3 oxophenylnonanoyl CoA | 3 Oxophenylnonanoyl CoA + Coenzyme A => Acetyl-CoA + Phenyl Heptanoyl CoA Phe C70CoA | cytosol | - | - | -
Fatty acid  CoA ligase  6 acetylthiohexanoate transport via vectoral Co A coupling | 6 acetylthiohexanoic acid [periplasm] + ATP [cytosol] + Coenzyme A [cytosol] + H+ [periplasm] => 6 Acetylthiohexanoyl CoA [cytosol] + AMP [cytosol] + H+ [cytosol] + Diphosphate [cytosol] | several | - | MAJGOJGM_04228 or MAJGOJGM_06358 | -
Acyl CoA dehydrogenase  6 acetylthiohexanoyl CoA | 6 Acetylthiohexanoyl CoA + Flavin adenine dinucleotide oxidized + 2 H+ <=> 6 acetylthiohex 2 enoyl CoA + Flavin adenine dinucleotide reduced | cytosol | - | - | -
3 hydroxyacyl CoA dehydratase  3 hydroxy 6 acetylthiohexanoyl CoA | 6 acetylthiohex 2 enoyl CoA + H2O <=> 3 Hydroxy 6 acetylthiohexanoyl CoA | cytosol | - | MAJGOJGM_04161 or MAJGOJGM_05262 | -
3 hydroxyacyl CoA dehydrogenase  3 oxo 6acetylthiohexanoyl CoA | 3 Hydroxy 6 acetylthiohexanoyl CoA + Nicotinamide adenine dinucleotide => 3 Oxo 6 acetylthiohexanoyl CoA + H+ + Nicotinamide adenine dinucleotide - reduced | cytosol | - | MAJGOJGM_04161 or MAJGOJGM_05574 | -
Acetyl CoA C acyltransferase  3 oxo 6 acetylthiohexanoyl CoA | 3 Oxo 6 acetylthiohexanoyl CoA + Coenzyme A => 4 Acetylthiobutanoyl CoA + Acetyl-CoA | cytosol | - | - | -
Acyl CoA dehydrogenase  4 acetylthiobutanoyl CoA | 4 Acetylthiobutanoyl CoA + Flavin adenine dinucleotide oxidized + 2 H+ <=> 4 acetylthiobut 2 enoyl CoA + Flavin adenine dinucleotide reduced | cytosol | - | - | -
3 hydroxyacyl CoA dehydratase  3 hydroxy 4 acetylthiobutanoyl CoA | 4 acetylthiobut 2 enoyl CoA + H2O <=> 3 Hydroxy 4 acetylthiobutanyl CoA | cytosol | - | MAJGOJGM_04161 or MAJGOJGM_05262 | -
3 hydroxyacyl CoA dehydrogenase  3 oxo  11Z  octadecenyl CoA | 3 hydroxy 11Z octadecenyl CoA + Nicotinamide adenine dinucleotide => 3 oxo 11Z octadecenyl CoA + H+ + Nicotinamide adenine dinucleotide - reduced | cytosol | - | MAJGOJGM_04161 or MAJGOJGM_05574 | -
Acetyl CoA C acyltransferase  cis hexadec 9 enoyl CoA | 3 oxo 11Z octadecenyl CoA + Coenzyme A => Acetyl-CoA + Hexadecenoyl-CoA (n-C16:1CoA) | cytosol | - | - | -
3 hydroxyacyl CoA dehydrogenase  3 oxo  9Z  hexadecenyl CoA | S 3 hydroxy 9Z hexadecenyl CoA + Nicotinamide adenine dinucleotide => 3 oxo 9Z hexadecenyl CoA + H+ + Nicotinamide adenine dinucleotide - reduced | cytosol | - | MAJGOJGM_04161 or MAJGOJGM_05574 | -
Acetyl CoA C acyltransferase  cis tetradec 7 enoyl CoA | 3 oxo 9Z hexadecenyl CoA + Coenzyme A => Acetyl-CoA + Tetradecenoyl-CoA (n-C14:1CoA) | cytosol | - | - | -
3 hydroxyacyl CoA dehydrogenase  3 oxo  7Z  tetradecenyl CoA | S 3 hydroxy 7Z tetradecenyl CoA + Nicotinamide adenine dinucleotide => 3 oxo 7Z tetradecenyl CoA + H+ + Nicotinamide adenine dinucleotide - reduced | cytosol | - | MAJGOJGM_04161 or MAJGOJGM_05574 | -
Acetyl CoA C acyltransferase  cis dodedec 5 enoyl CoA  C121d5 | 3 oxo 7Z tetradecenyl CoA + Coenzyme A => Acetyl-CoA + Cis dodedec 5 enoyl CoA | cytosol | - | - | -
3 hydroxyacyl CoA dehydrogenase  3 oxo  5Z  dodedecenyl CoA | S 3 hydroxy 5Z dodedecenyl CoA + Nicotinamide adenine dinucleotide => 3 oxo 5Z dodedecenyl CoA + H+ + Nicotinamide adenine dinucleotide - reduced | cytosol | - | MAJGOJGM_04161 or MAJGOJGM_05574 | -
Acetyl CoA C acyltransferase  cis dec 3 enoyl CoA  C101d3 | 3 oxo 5Z dodedecenyl CoA + Coenzyme A => Acetyl-CoA + 1-decanoyl-CoA | cytosol | - | - | -
Decenyl coa cis trans isomerization  cis dec 3 enoyl CoA | 1-decanoyl-CoA => Trans-Dec-2-enoyl-CoA + H+ | cytosol | - | MAJGOJGM_04161 | -
3 hydroxyacyl CoA dehydrogenase  3 oxo  9Z  octadecenyl CoA | S 3 hydroxy 9Z octadecenyl CoA + Nicotinamide adenine dinucleotide => 3 oxo 9Z octadecenyl CoA + H+ + Nicotinamide adenine dinucleotide - reduced | cytosol | - | MAJGOJGM_04161 or MAJGOJGM_05574 | -
Acetyl CoA C acyltransferase  cis hexadec 7 enoyl CoA | 3 oxo 9Z octadecenyl CoA + Coenzyme A => Acetyl-CoA + Cis hexadec 7 enoyl CoA | cytosol | - | - | -
3 hydroxyacyl CoA dehydrogenase  3 oxo  7Z  hexadecenyl CoA | S 3 hydroxy 7Z hexadecenyl CoA + Nicotinamide adenine dinucleotide => 3 oxo 7Z hexadecenyl CoA + H+ + Nicotinamide adenine dinucleotide - reduced | cytosol | - | MAJGOJGM_04161 or MAJGOJGM_05574 | -
Acetyl CoA C acyltransferase  cis tetradec 5 enoyl CoA | 3 oxo 7Z hexadecenyl CoA + Coenzyme A => Acetyl-CoA + Cis tetradec 5 enoyl CoATetradecenoyl CoA n C141d5CoA | cytosol | - | - | -
3 hydroxyacyl CoA dehydrogenase  3 oxo  5Z  tetradecenyl CoA | 3-hydroxy-(5Z)-dodecenoyl-CoA + Nicotinamide adenine dinucleotide => 3 oxo 5Z tetradecenyl CoA + H+ + Nicotinamide adenine dinucleotide - reduced | cytosol | - | MAJGOJGM_04161 or MAJGOJGM_05574 | -
Acetyl CoA C acyltransferase  cis dodedec 3 enoyl CoA  C121d3 | 3 oxo 5Z tetradecenyl CoA + Coenzyme A => Acetyl-CoA + Cis dodedec 3 enoyl CoAdodedecenoyl CoA n C121d3CoA | cytosol | - | - | -
Dodecenyl coa cis trans isomerization  cis dodec 3 enoyl CoA | Cis dodedec 3 enoyl CoAdodedecenoyl CoA n C121d3CoA => Trans-Dodec-2-enoyl-CoA | cytosol | - | MAJGOJGM_04161 | -
3 hydroxyacyl CoA dehydrogenase  3 oxo  6Z  octadecenyl CoA | S 3 hydroxy 6Z octadecenyl CoA + Nicotinamide adenine dinucleotide => 3 oxo 6Z octadecenyl CoA + H+ + Nicotinamide adenine dinucleotide - reduced | cytosol | - | MAJGOJGM_04161 or MAJGOJGM_05574 | -
Acetyl CoA C acyltransferase  cis hexadec 4 enoyl CoA | 3 oxo 6Z octadecenyl CoA + Coenzyme A => Acetyl-CoA + Cis hexadec 4 enoyl CoA | cytosol | - | - | -
3 hydroxyacyl CoA dehydrogenase  3 oxo  4Z  hexadecenyl CoA | S 3 hydroxy 4Z hexadecenyl CoA + Nicotinamide adenine dinucleotide => 3 oxo 4Z hexadecenyl CoA + H+ + Nicotinamide adenine dinucleotide - reduced | cytosol | - | MAJGOJGM_04161 or MAJGOJGM_05574 | -
Acetyl CoA C acyltransferase  cis tetradec 2 enoyl CoA | 3 oxo 4Z hexadecenyl CoA + Coenzyme A => Acetyl-CoA + Cis tetradec 2 enoyl CoATetradecenoyl CoA n C141 2Z CoA | cytosol | - | - | -
Cis trans enoyl CoA isomerase  cis tetradec 2 enoyl CoA | Cis tetradec 2 enoyl CoATetradecenoyl CoA n C141 2Z CoA <=> Trans-Tetradec-2-enoyl-CoA | cytosol | - | - | -
3 hydroxyacyl CoA dehydrogenase  3 oxo  9Z 12Z  octadec dienyl CoA | S 3 hydroxy 9Z 12Z octadecedienyl CoA + Nicotinamide adenine dinucleotide => 3 oxo 9Z 12Z octadec dienyl CoA + H+ + Nicotinamide adenine dinucleotide - reduced | cytosol | - | MAJGOJGM_04161 or MAJGOJGM_05574 | -
Acetyl CoA C acyltransferase  cis cis hexadec 7 10 dienoyl CoA | 3 oxo 9Z 12Z octadec dienyl CoA + Coenzyme A => Acetyl-CoA + Cis cis hexadec 7 10 dienoyl CoA | cytosol | - | - | -
3 hydroxyacyl CoA dehydrogenase  3 oxo  7Z 10Z  hexadec dienyl CoA | 3-hydroxy-(7Z,10Z)-hexadecadienoyl-CoA + Nicotinamide adenine dinucleotide => 3-oxo-(7Z,10Z)-hexadecadienoyl-CoA + H+ + Nicotinamide adenine dinucleotide - reduced | cytosol | - | MAJGOJGM_04161 or MAJGOJGM_05574 | -
Acetyl CoA C acyltransferase  cis cis tetradec 5 8 dienoyl CoA | 3-oxo-(7Z,10Z)-hexadecadienoyl-CoA + Coenzyme A => Acetyl-CoA + Cis cis tetradec 5 8 dienoyl CoA | cytosol | - | - | -
3 hydroxyacyl CoA dehydrogenase  3 oxo  5Z 8Z  tetradec dienyl CoA | S 3 hydroxy 5Z 8Z tetradecedienyl CoA + Nicotinamide adenine dinucleotide => 3 oxo 5Z 8Z tetradec dienyl CoA + H+ + Nicotinamide adenine dinucleotide - reduced | cytosol | - | MAJGOJGM_04161 or MAJGOJGM_05574 | -
Acetyl CoA C acyltransferase  cis cis dodedec 3 6 dienoyl CoA | 3 oxo 5Z 8Z tetradec dienyl CoA + Coenzyme A => Acetyl-CoA + Cis cis dodedec 3 6 dienoyl CoA | cytosol | - | - | -
Cis trans isomerization  cis trans isomerization  3Z 6Z dodec dienoyl CoA | Cis cis dodedec 3 6 dienoyl CoA => Trans cis dodedec 2 6 dienoyl CoA | cytosol | - | MAJGOJGM_04161 | -
3 hydroxyacyl CoA dehydrogenase  3 oxo  6Z  dodedecenyl CoA | S 3 hydroxy 6Z dodedecenyl CoA + Nicotinamide adenine dinucleotide => 3 oxo 6Z dodedecenyl CoA + H+ + Nicotinamide adenine dinucleotide - reduced | cytosol | - | MAJGOJGM_04161 or MAJGOJGM_05574 | -
Acetyl CoA C acyltransferase  4 cis decenoyl CoA | 3 oxo 6Z dodedecenyl CoA + Coenzyme A => Acetyl-CoA + 4 cis decenoyl CoA | cytosol | - | - | -
3 hydroxyacyl CoA dehydrogenase  3 oxo  4Z  decenyl CoA | 3 Hydroxy 4Z decenoyl CoA + Nicotinamide adenine dinucleotide => 3 oxo 4Z decenoyl CoA + H+ + Nicotinamide adenine dinucleotide - reduced | cytosol | - | MAJGOJGM_04161 or MAJGOJGM_05574 | -
Malonyl-CoA Decarboxylase cytoplasmic | H+ + Malonyl CoA => Acetyl-CoA + CO2 | cytosol | 4.1.1.9 | MAJGOJGM_01310 and MAJGOJGM_01422 and MAJGOJGM_01749 and MAJGOJGM_01759 | -
Fatty acid CoA thioesterase  pentanoate | H2O + Pentanoyl-CoA => Coenzyme A + H+ + Pentanoate | cytosol | - | MAJGOJGM_06579 | -
Fatty acid  CoA ligase  pentanoate | ATP + Coenzyme A + Pentanoate => AMP + Diphosphate + Pentanoyl-CoA | cytosol | - | MAJGOJGM_06358 | -

Genes: MAJGOJGM_04161, MAJGOJGM_04721, MAJGOJGM_01700, MAJGOJGM_00373, MAJGOJGM_05262, MAJGOJGM_06579, MAJGOJGM_06358, MAJGOJGM_04228, MAJGOJGM_01583, MAJGOJGM_01584, MAJGOJGM_02339, MAJGOJGM_03536, MAJGOJGM_04761, MAJGOJGM_00553, MAJGOJGM_04555, MAJGOJGM_04739, MAJGOJGM_05529, MAJGOJGM_00535, MAJGOJGM_05574, MAJGOJGM_01310, MAJGOJGM_01422, MAJGOJGM_01749, MAJGOJGM_01759